One subsystem of 2702.168 (emmamglass/bacterialvaginosis_interactions), a genome-scale metabolic model of Gardnerella vaginalis: 3 reactions and 2 genes.
The model file names no subsystems; reactions are grouped by the subsystem or pathway that their identifiers have in BiGG, VMH, KEGG or MetaCyc, so a group may be only a fragment of its pathway.
Gene identifiers with a prefix, such as gvh:HMPREF9231_0975, appear to be sequence matches in KEGG and can belong to other species.

- Phosphate + Acetyl-CoA <-> CoA + Acetylphosphate in the cytosol. Acetyl-Coa:Phosphate Acetyltransferase (EC 2.3.1.8), encoded by gvh:HMPREF9231_0975.
- ATP + Acetate <-> ADP + Acetylphosphate in the cytosol. Acetate Kinase (Ec:2.7.2.1) (EC 2.7.2.15), encoded by gvh:HMPREF9231_0976.
- Cysteamine + O2 <-> H+ + Hypotaurine in the cytosol. Cysteamine:oxygen oxidoreductase (EC 1.13.11.19), no gene assigned.

Genes: gvh:HMPREF9231_0975, gvh:HMPREF9231_0976

Subsystem: Taurine and hypotaurine metabolism